glycerol-3-phosphate to fumarate electron transfer in an organism or community that the file does not name
Subsystem of output (mishakula-group/BioEMMA_article), a genome-scale metabolic model of an organism or community that the file does not name. It holds 13 reactions and 10 genes.

1. glycerol-3-phosphate dehydrogenase (menaquinone 7), EC 1.1.5.3
   Glycerol-3-phosphate + Menaquinone 7 => Glycerone-phosphate + mql7  (cytosol)
   Genes: GJPNBCKF_00964 and GJPNBCKF_00965 and GJPNBCKF_00966 and GJPNBCKF_02756

2. sn-glycerol 3-phosphate:ubiquinone-8 oxidoreductase, EC 1.1.5.3
   Glycerol-3-phosphate + Ubiquinone-8 => Glycerone-phosphate + Ubiquinol-8  (cytosol)
   Genes: GJPNBCKF_00964 and GJPNBCKF_00965 and GJPNBCKF_00966 and GJPNBCKF_02756

3. glycerol-3-phosphate dehydrogenase (methylmenaquinone 7), EC 1.1.5.3
   Glycerol-3-phosphate + methylmenaquinone 7 => Glycerone-phosphate + methymenaquinol 7  (cytosol)
   Genes: GJPNBCKF_00964 and GJPNBCKF_00965 and GJPNBCKF_00966 and GJPNBCKF_02756

4. sn-glycerol 3-phosphate:ubiquinone oxidoreductase, EC 1.1.5.3
   Glycerol-3-phosphate + Q => Glycerone-phosphate + QH2  (cytosol)
   Genes: GJPNBCKF_00964 and GJPNBCKF_00965 and GJPNBCKF_00966 and GJPNBCKF_02756

5. sn-glycerol 3-phosphate:quinone oxidoreductase, EC 1.1.5.3
   Glycerol-3-phosphate + Chinone => Glycerone-phosphate + Quinol  (cytosol)
   Genes: GJPNBCKF_00964 and GJPNBCKF_00965 and GJPNBCKF_00966 and GJPNBCKF_02756

6. fumarate reductase, EC 1.3.5.1
   Fumarate + Menaquinol 8 => Succinate + Menaquinone 8  (cytosol)
   Genes: GJPNBCKF_01846 and GJPNBCKF_01847 and (GJPNBCKF_01849 or GJPNBCKF_03647 or GJPNBCKF_03648)

7. fumarate reductase complex (i.e. FRD, involved in anaerobic respiration, repressed in aerobic respiration), EC 1.3.5.1
   Succinate + Ubiquinone-8 => Fumarate + Ubiquinol-8  (cytosol)
   Genes: (GJPNBCKF_01293 or GJPNBCKF_01849 or GJPNBCKF_03647 or GJPNBCKF_03648) and GJPNBCKF_01846 and GJPNBCKF_01847

8. fumarate reductase, EC 1.3.5.1
   Fumarate + 2-Demethylmenaquinol 8 => Succinate + 2-Demethylmenaquinone 8  (cytosol)
   Genes: GJPNBCKF_01846 and GJPNBCKF_01847 and (GJPNBCKF_01849 or GJPNBCKF_03647 or GJPNBCKF_03648)

9. Succinic dehydrogenase, EC 1.3.5.1
   Succinate + Ubiquinone-6 => Fumarate + Ubiquinol-6  (cytosol)
   Genes: (GJPNBCKF_01293 or GJPNBCKF_01849 or GJPNBCKF_03647 or GJPNBCKF_03648) and GJPNBCKF_01846 and GJPNBCKF_01847

10. succinate dehydrogenase (menaquinol 7:0 proton), EC 1.3.5.1
   Fumarate [cytosol] + mql7 [extracellular space] <=> Succinate [cytosol] + Menaquinone 7 [extracellular space]
   Genes: GJPNBCKF_01846 and GJPNBCKF_01847 and (GJPNBCKF_01849 or GJPNBCKF_03647 or GJPNBCKF_03648)

11. succinate dehydrogenase (methylmenaquinol 7: 0proton), EC 1.3.5.1
   Fumarate [cytosol] + methymenaquinol 7 [extracellular space] => Succinate [cytosol] + methylmenaquinone 7 [extracellular space]
   Genes: GJPNBCKF_01846 and GJPNBCKF_01847 and (GJPNBCKF_01849 or GJPNBCKF_03647 or GJPNBCKF_03648)

12. anaerobic glycerol-3-phosphate dehydrogenase, EC 1.1.5.3
   Glycerol-3-phosphate + 2-Demethylmenaquinone 8 => Glycerone-phosphate + 2-Demethylmenaquinol 8  (cytosol)
   Genes: GJPNBCKF_00964 and GJPNBCKF_00965 and GJPNBCKF_00966 and GJPNBCKF_02756

13. glycerol-3-phosphate dehydrogenase (menaquinone-8), EC 1.1.5.3
   Glycerol-3-phosphate + Menaquinone 8 => Glycerone-phosphate + Menaquinol 8  (cytosol)
   Genes: GJPNBCKF_00964 and GJPNBCKF_00965 and GJPNBCKF_00966 and GJPNBCKF_02756